ML_bin_25_pep (JianfengLiu1/Biohydrogen_GEMs_iMeta): Fructose and mannose metabolism
Organism: an organism or community that the file does not name
5 reactions and 4 genes.
The model file names no subsystems; reactions are grouped by the subsystem or pathway that their identifiers have in BiGG, VMH, KEGG or MetaCyc, so a group may be only a fragment of its pathway.

reaction | equation | compartment | EC | gene rule | PMID
A6PAG | ATP + D-Galactose => ADP + D-Galactose 6-phosphate + H+ | cytosol | - | - | -
CD6P | CTP + D-Fructose 6-phosphate => CDP + D-Fructose 1,6-bisphosphate + H+ | cytosol | - | ML_bin_25_GM002562 | -
ID6P | D-Fructose 6-phosphate + ITP => D-Fructose 1,6-bisphosphate + H+ + IDP | cytosol | - | ML_bin_25_GM002562 | -
MAN1PT: Mannose 1 phosphate guanylyltransferase | GTP + H+ + D-Mannose 1-phosphate => GDP-D-mannose + Diphosphate | cytosol | 2.7.7.13 | ML_bin_25_GM000326 or ML_bin_25_GM001652 or ML_bin_25_GM002710 | -
r0191: UTP:D-fructose-6-phosphate 1-phosphotransferase EC:2.7.1.11 | D-Fructose 6-phosphate + UTP => D-Fructose 1,6-bisphosphate + H+ + UDP | cytosol | - | ML_bin_25_GM002562 | -